Murein Recycling in an organism or community that the file does not name
Subsystem of iECNA114_1301 (pascalaldo/bigg_models_data), a genome-scale metabolic model of an organism or community that the file does not name. It holds 37 reactions and 28 genes.
The model file names no subsystems; reactions are grouped by the subsystem or pathway that their identifiers have in BiGG, VMH, KEGG or MetaCyc, so a group may be only a fragment of its pathway.

1. murein D,D-endopeptidase (murein3px4p) (periplasm)
   H2O + two disacharide linked murein units, tripeptide crosslinked tetrapeptide (A2pm->D-ala) (middle of chain) → two linked disacharide tetrapeptide and tripeptide murein units (uncrosslinked, middle of chain)  (periplasm)
   Genes: ECNA114_3261 or ECNA114_2419 or ECNA114_2225

2. murein lytic transglycosylase (murein4p3p) (periplasm)
   two linked disacharide tetrapeptide and tripeptide murein units (uncrosslinked, middle of chain) → N-Acetyl-D-glucosamine(anhydrous)N-Acetylmuramyl-tripeptide + N-Acetyl-D-glucosamine(anhydrous)N-Acetylmuramyl-tetrapeptide  (periplasm)
   Genes: ECNA114_1331 or ECNA114_2631 or ECNA114_3015 or ECNA114_4634 or ECNA114_2853 or ECNA114_2733

3. N-Acetyl-D-glucosamine(anhydrous)N-Acetylmuramyl-tripeptide amidase (periplasm)
   N-Acetyl-D-glucosamine(anhydrous)N-Acetylmuramyl-tripeptide + H2O → L-alanine-D-glutamate-meso-2,6-diaminoheptanedioate + N-Acetyl-D-glucosamine(anhydrous)N-Acetylmuramic acid  (periplasm)
   Genes: ECNA114_2510 or ECNA114_2875 or ECNA114_4385

4. tripeptide (LalaDgluMdap) transport via ABC system (periplasm)
   L-alanine-D-glutamate-meso-2,6-diaminoheptanedioate [periplasm] + ATP [cytosol] + H2O [cytosol] → L-alanine-D-glutamate-meso-2,6-diaminoheptanedioate [cytosol] + ADP [cytosol] + H+ [cytosol] + Phosphate [cytosol]
   Genes: ECNA114_1520 and ECNA114_1415 and ECNA114_1416 and ECNA114_1417 and ECNA114_1418

5. L-alanyl-gamma-D-glutamyl-meso-diaminopimelate hydrolase
   L-alanine-D-glutamate-meso-2,6-diaminoheptanedioate + H2O → meso-2,6-Diaminoheptanedioate + L-alanine-D-glutamate  (cytosol)
   Genes: ECNA114_1516

6. L-alanyl-gamma-glutamate epimerase, EC 5.1.1.20
   L-alanine-D-glutamate ⇌ L-alanine-L-glutamate  (cytosol)
   Genes: ECNA114_1515

7. L-alanyl-gamma-L-glutamate peptidase, EC 3.4.13.18
   L-alanine-L-glutamate + H2O → L-Alanine + L-Glutamate  (cytosol)
   Genes: ECNA114_0257

8. UDP-N-acetylmuramate:L-alanyl-gamma-D-glutamyl-meso-diaminopimelate ligase
   L-alanine-D-glutamate-meso-2,6-diaminoheptanedioate + ATP + UDP-N-acetylmuramate → ADP + H+ + Phosphate + UDP-N-acetylmuramoyl-L-alanyl-D-gamma-glutamyl-meso-2,6-diaminopimelate  (cytosol)
   Genes: ECNA114_4455

9. GlcNAc-anhMurNAc transport in via proton symport (periplasm)
   N-Acetyl-D-glucosamine(anhydrous)N-Acetylmuramic acid [periplasm] + H+ [periplasm] → N-Acetyl-D-glucosamine(anhydrous)N-Acetylmuramic acid [cytosol] + H+ [cytosol]
   Genes: ECNA114_0410

10. N-Acetyl-D-glucosamine(anhydrous)N-Acetylmuramyl beta -1,4-N-acetylglucosaminidase
   N-Acetyl-D-glucosamine(anhydrous)N-Acetylmuramic acid + H2O → N-Acetyl-D-glucosamine + 1,6-anhydrous-N-Acetylmuramate  (cytosol)
   Genes: ECNA114_1165

11. N-acetylglucosamine kinase, EC 2.7.1.59
   N-Acetyl-D-glucosamine + ATP → N-Acetyl-D-glucosamine 6-phosphate + ADP + H+  (cytosol)
   Genes: ECNA114_1177

12. 1,6-anhydrous-N-Acetylmuramate kinase
   1,6-anhydrous-N-Acetylmuramate + ATP + H2O → N-acetylmuramate 6-phosphate + ADP + H+  (cytosol)
   Genes: ECNA114_1688

13. GlcNAc-anhMurNAc tripeptide transport in via proton symport (periplasm)
   N-Acetyl-D-glucosamine(anhydrous)N-Acetylmuramyl-tripeptide [periplasm] + H+ [periplasm] → N-Acetyl-D-glucosamine(anhydrous)N-Acetylmuramyl-tripeptide [cytosol] + H+ [cytosol]
   Genes: ECNA114_0410

14. N-Acetyl-D-glucosamine(anhydrous)N-Acetylmuramyl-tripeptide amidase
   N-Acetyl-D-glucosamine(anhydrous)N-Acetylmuramyl-tripeptide + H2O → L-alanine-D-glutamate-meso-2,6-diaminoheptanedioate + N-Acetyl-D-glucosamine(anhydrous)N-Acetylmuramic acid  (cytosol)
   Genes: ECNA114_0101

15. N-Acetyl-D-glucosamine(anhydrous)N-Acetylmuramyl-tripeptide beta -1,4-N-acetylglucosaminidase
   N-Acetyl-D-glucosamine(anhydrous)N-Acetylmuramyl-tripeptide + H2O → N-Acetyl-D-glucosamine + 1,6-anhydrous-N-Acetylmuramyl-tripeptide  (cytosol)
   Genes: ECNA114_1165

16. anhydrous-N-Acetylmuramyl-tripeptide amidase
   1,6-anhydrous-N-Acetylmuramyl-tripeptide + H2O → L-alanine-D-glutamate-meso-2,6-diaminoheptanedioate + 1,6-anhydrous-N-Acetylmuramate  (cytosol)
   Genes: ECNA114_0101

17. N-Acetyl-D-glucosamine(anhydrous)N-Acetylmuramyl-tetrapeptide amidase (periplasm)
   N-Acetyl-D-glucosamine(anhydrous)N-Acetylmuramyl-tetrapeptide + H2O → L-alanine-D-glutamate-meso-2,6-diaminoheptanedioate-D-alanine + N-Acetyl-D-glucosamine(anhydrous)N-Acetylmuramic acid  (periplasm)
   Genes: ECNA114_2510 or ECNA114_2875 or ECNA114_4385

18. tetrapeptide L,D-carboxypeptidase (periplasm)
   L-alanine-D-glutamate-meso-2,6-diaminoheptanedioate-D-alanine + H2O → L-alanine-D-glutamate-meso-2,6-diaminoheptanedioate + D-Alanine  (periplasm)

19. tetrapeptide (LalaDgluMdapDala) transport via ABC system (periplasm)
   L-alanine-D-glutamate-meso-2,6-diaminoheptanedioate-D-alanine [periplasm] + ATP [cytosol] + H2O [cytosol] → L-alanine-D-glutamate-meso-2,6-diaminoheptanedioate-D-alanine [cytosol] + ADP [cytosol] + H+ [cytosol] + Phosphate [cytosol]
   Genes: ECNA114_1414 and ECNA114_1415 and ECNA114_1416 and ECNA114_1417 and ECNA114_1418

20. tetrapeptide L,D-carboxypeptidase
   L-alanine-D-glutamate-meso-2,6-diaminoheptanedioate-D-alanine + H2O → L-alanine-D-glutamate-meso-2,6-diaminoheptanedioate + D-Alanine  (cytosol)
   Genes: ECNA114_1330

21. UDP-N-acetylmuramate:L-alanyl-gamma-D-glutamyl-meso-diaminopimelate-D-alanine ligase
   L-alanine-D-glutamate-meso-2,6-diaminoheptanedioate-D-alanine + ATP + UDP-N-acetylmuramate → ADP + H+ + Phosphate + UDP-N-acetylmuramoyl-L-alanyl-D-gamma-glutamyl-meso-2,6-diaminopimelate-D-alanine  (cytosol)
   Genes: ECNA114_4455

22. UDP-N-acetylmuramoyl-L-alanyl-D-gamma-glutamyl-meso-2,6-diaminopimelate-D-alanine L,D-carboxypeptidase
   H2O + UDP-N-acetylmuramoyl-L-alanyl-D-gamma-glutamyl-meso-2,6-diaminopimelate-D-alanine → D-Alanine + UDP-N-acetylmuramoyl-L-alanyl-D-gamma-glutamyl-meso-2,6-diaminopimelate  (cytosol)
   Genes: ECNA114_1330

23. N-Acetyl-D-glucosamine(anhydrous)N-Acetylmuramyl-tetrapeptide L,D-carboxypeptidase (periplasmic)
   N-Acetyl-D-glucosamine(anhydrous)N-Acetylmuramyl-tetrapeptide + H2O → D-Alanine + N-Acetyl-D-glucosamine(anhydrous)N-Acetylmuramyl-tripeptide  (periplasm)

24. GlcNAc-anhMurNAc tetrapeptide transport in via proton symport (periplasm)
   N-Acetyl-D-glucosamine(anhydrous)N-Acetylmuramyl-tetrapeptide [periplasm] + H+ [periplasm] → N-Acetyl-D-glucosamine(anhydrous)N-Acetylmuramyl-tetrapeptide [cytosol] + H+ [cytosol]
   Genes: ECNA114_0410

25. N-Acetyl-D-glucosamine(anhydrous)N-Acetylmuramyl-tetrapeptide amidase
   N-Acetyl-D-glucosamine(anhydrous)N-Acetylmuramyl-tetrapeptide + H2O → L-alanine-D-glutamate-meso-2,6-diaminoheptanedioate-D-alanine + N-Acetyl-D-glucosamine(anhydrous)N-Acetylmuramic acid  (cytosol)
   Genes: ECNA114_0101

26. N-Acetyl-D-glucosamine(anhydrous)N-Acetylmuramyl-tetrapeptide L,D-carboxypeptidase
   N-Acetyl-D-glucosamine(anhydrous)N-Acetylmuramyl-tetrapeptide + H2O → D-Alanine + N-Acetyl-D-glucosamine(anhydrous)N-Acetylmuramyl-tripeptide  (cytosol)
   Genes: ECNA114_1330

27. N-Acetyl-D-glucosamine(anhydrous)N-Acetylmuramyl-tetrapeptide beta -1,4-N-acetylglucosaminidase
   N-Acetyl-D-glucosamine(anhydrous)N-Acetylmuramyl-tetrapeptide + H2O → N-Acetyl-D-glucosamine + 1,6-anhydrous-N-Acetylmuramyl-tetrapeptide  (cytosol)
   Genes: ECNA114_1165

28. anhydrous-N-Acetylmuramyl-tetrapeptide amidase
   1,6-anhydrous-N-Acetylmuramyl-tetrapeptide + H2O → L-alanine-D-glutamate-meso-2,6-diaminoheptanedioate-D-alanine + 1,6-anhydrous-N-Acetylmuramate  (cytosol)
   Genes: ECNA114_0101

29. anhydrous-N-Acetylmuramyl-tetrapeptide L,D-carboxypeptidase
   1,6-anhydrous-N-Acetylmuramyl-tetrapeptide + H2O → D-Alanine + 1,6-anhydrous-N-Acetylmuramyl-tripeptide  (cytosol)
   Genes: ECNA114_1330

30. murein D,D-endopeptidase (murein5px4p) (periplasm)
   H2O + two disacharide linked murein units, pentapeptide crosslinked tetrapeptide (A2pm->D-ala) (middle of chain) → two linked disacharide pentapeptide and tetrapeptide murein units (uncrosslinked, middle of chain)  (periplasm)
   Genes: ECNA114_3261 or ECNA114_2419 or ECNA114_2225

31. murein D,D-endopeptidase (murein4px4px4p) (periplasm)
   H2O + three disacharide linked murein units (tetrapeptide crosslinked tetrapeptide (A2pm->D-ala) & tetrapeptide corsslinked tetrapeptide (A2pm->D-ala)) (middle of chain) → three disacharide linked murein units (tetrapeptide crosslinked tetrapeptide (A2pm->D-ala), one uncrosslinked tetrapaptide) (middle of chain)  (periplasm)
   Genes: ECNA114_3261 or ECNA114_2419 or ECNA114_2225

32. murein lytic transglycosylase (murein4px4p4p) (periplasm)
   three disacharide linked murein units (tetrapeptide crosslinked tetrapeptide (A2pm->D-ala), one uncrosslinked tetrapaptide) (middle of chain) → N-Acetyl-D-glucosamine(anhydrous)N-Acetylmuramyl-tetrapeptide + two disacharide linked murein units, tetrapeptide corsslinked tetrapeptide (A2pm->D-ala) (middle of chain)  (periplasm)
   Genes: ECNA114_2733 or ECNA114_1331 or ECNA114_3015 or ECNA114_2631 or ECNA114_4634 or ECNA114_2853

33. murein D,D-endopeptidase (murein4px4p) (periplasm)
   H2O + two disacharide linked murein units, tetrapeptide corsslinked tetrapeptide (A2pm->D-ala) (middle of chain) → two linked disacharide tetrapeptide murein units (uncrosslinked, middle of chain)  (periplasm)
   Genes: ECNA114_3261 or ECNA114_2419 or ECNA114_2225

34. murein lytic transglycosylase (murein4p4p) (periplasm)
   two linked disacharide tetrapeptide murein units (uncrosslinked, middle of chain) → 2 N-Acetyl-D-glucosamine(anhydrous)N-Acetylmuramyl-tetrapeptide  (periplasm)
   Genes: ECNA114_2631 or ECNA114_3015 or ECNA114_4634 or ECNA114_2853 or ECNA114_2733 or ECNA114_1331

35. murein L,D-endopeptidase (murein3px3p) (periplasm)
   H2O + two disacharide linked murein units, tripeptide crosslinked tripeptide (A2pm->A2pm) (middle of chain) → two linked disacharide tripeptide murein units (uncrosslinked, middle of chain)  (periplasm)

36. murein lytic transglycosylase (murein3p3p) (periplasm)
   two linked disacharide tripeptide murein units (uncrosslinked, middle of chain) → 2 N-Acetyl-D-glucosamine(anhydrous)N-Acetylmuramyl-tripeptide  (periplasm)
   Genes: ECNA114_1331 or ECNA114_3015 or ECNA114_2631 or ECNA114_4634 or ECNA114_2853 or ECNA114_2733

37. murein L,D-endopeptidase (murein5px3p) (periplasm)
   H2O + two disacharide linked murein units, pentapeptide corsslinked tripeptide (A2pm->A2pm) (middle of chain) → two linked disacharide pentapeptide and tripeptide murein units (uncrosslinked, middle of chain)  (periplasm)

Genes: ECNA114_1520, ECNA114_1415, ECNA114_1416, ECNA114_1417, ECNA114_1418, ECNA114_1330, ECNA114_1414, ECNA114_1177, ECNA114_0101, ECNA114_2510, ECNA114_2875, ECNA114_4385, ECNA114_1165, ECNA114_0410, ECNA114_1515, ECNA114_1688, ECNA114_1516, ECNA114_0257, ECNA114_3261, ECNA114_2419, ECNA114_2225, ECNA114_2631, ECNA114_3015, ECNA114_4634, ECNA114_2853, ECNA114_2733, ECNA114_1331, ECNA114_4455